Fructose and mannose metabolism in an organism or community that the file does not name
Subsystem of iGD1348_working (diCenzo-GC/ViNE_Reconstruction), a genome-scale metabolic model of an organism or community that the file does not name. It holds 8 reactions and 7 genes.
The model file names no subsystems; reactions are grouped by the subsystem or pathway that their identifiers have in BiGG, VMH, KEGG or MetaCyc, so a group may be only a fragment of its pathway.

- ATP + D-Mannose <=> ADP + H+ + D-mannose-6-phosphate in the cytosol. D-mannose kinase (EC 2.7.1.1, 2.7.1.7), encoded by smc03109. PROTEIN_ASSOCIATION:Mak;KEGG_RID:R01326;PROTEIN_CLASS:2.7.1.7;SUPPORT_LEVEL:Predicted;REFERENCES:
- D-mannose-6-phosphate <=> D-Mannose1-phosphate in the cytosol. Phosphomannomutase (EC 5.4.2.8), encoded by smb21081. PROTEIN_ASSOCIATION:ManB;KEGG_RID:R01818;PROTEIN_CLASS:5.4.2.8;SUPPORT_LEVEL:Predicted;REFERENCES:
- GDP + H+ + D-Mannose1-phosphate <=> Phosphate + GDP-mannose in the cytosol. Mannose-1-phosphate guanylyltransferase (EC 2.7.7.22), encoded by smb21082. PROTEIN_ASSOCIATION:ManC;KEGG_RID:R00883;PROTEIN_CLASS:2.7.7.22;SUPPORT_LEVEL:Predicted;REFERENCES:
- NAD + D-Mannitol <=> NADH + H+ + D-Fructose in the cytosol. D-mannitol dehydrogenase (EC 1.1.1.11, 1.1.1.124, 1.1.1.138), encoded by smc01501. PROTEIN_ASSOCIATION:MtlK;KEGG_RID:R00868;PROTEIN_CLASS:1.1.1.11;SUPPORT_LEVEL:Experimental but incomplete;REFERENCES:Jacob et al 2008; Martínez de Drets and Arias 1970;A polar mutation of smoS, that would also prevent expression of mltK, prevented growth with D-mannitol, D-sorbitol, and D-arabitol (Jacob et al 2008).  Previous work showed that D-mannitol and D-arabitol, and the other with D-sorbitol.  Both SmoS is predicted as a D-sorbitol dehydrogenase, while MtlK is predicted to be a D-mannitol dehydrogenase.  Therefore, these proteins have been annotated accordingly, but the substrates of e
- NAD + Sorbitol <=> NADH + H+ + D-Fructose in the cytosol. D-sorbitol dehydrogenase (EC 1.1.1.124, 1.1.1.138, 1.1.1.14), encoded by smc01500. PROTEIN_ASSOCIATION:SmoS;KEGG_RID:R00875;PROTEIN_CLASS:1.1.1.15;SUPPORT_LEVEL:Experimental but incomplete;REFERENCES:Jacob et al 2008; Martínez de Drets and Arias 1970;A polar mutation of smoS, that would also prevent expression of mltK, prevented growth with D-mannitol, D-sorbitol, and D-arabitol (Jacob et al 2008).  Previous work showed that D-mannitol and D-arabitol, and the other with D-sorbitol.  Both SmoS is predicted as a D-sorbitol dehydrogenase, while MtlK is predicted to be a D-mannitol dehydrogenase.  Therefore, these proteins have been annotated accordingly, but the substrates of e
- L-Rhamnulose 1-phosphate <=> Glycerone-phosphate + L-Lactaldehyde in the cytosol. L-rhamnulose-1-phosphate aldolase (EC 4.1.2.19), no gene assigned. PROTEIN_ASSOCIATION:;KEGG_RID:R02263;PROTEIN_CLASS:4.1.2.19;SUPPORT_LEVEL:Experimental;REFERENCES:Jacob et al 2008
- NAD + L-Fucose <=> NADH + H+ + L-Fucono-1,5-lactone in the cytosol. L-fucose dehydrogenase (EC 1.1.1.122), encoded by smb21109. PROTEIN_ASSOCIATION:Smb21109;KEGG_RID:R08926;PROTEIN_CLASS:1.1.1.122;SUPPORT_LEVEL:Experimental but incomplete;REFERENCES:diCenzo et al 2016; Geddes and Oresnik 2014;A 250 kilobase deletion removing this gene does not grow with L-fucose, and it was predicted to be involved in L-fucose by Geddes and Oresnik 2014.  However, the phenotype of the deletion could be independent of this gene.
- L-Fuconate => H2O + 2-Dehydro-3-deoxy-L-fuconate in the cytosol. L-Fuconate dehydratase (EC 4.2.1.68), encoded by smb21113. PROTEIN_ASSOCIATION:Smb21113;KEGG_RID:R03688;PROTEIN_CLASS:4.2.1.68;SUPPORT_LEVEL:Experimental but incomplete;REFERENCES:diCenzo et al 2016; Geddes and Oresnik 2014;A 250 kilobase deletion removing this gene does not grow with L-fucose, and it was predicted to be involved in L-fucose by Geddes and Oresnik 2014.  However, the phenotype of the deletion could be independent of this gene.

Genes: smb21081, smb21082, smc03109, smc01501, smc01500, smb21109, smb21113